Fatty acid oxidation in Enterococcus faecalis MMH594
Subsystem of AGORA2 Enterococcus faecalis MMH594, a genome-scale metabolic model of Enterococcus faecalis MMH594, version 2.01. It holds 5 reactions and 10 genes.

reaction | equation | compartment | EC | gene rule | PMID
O-Acylcarnitine acylhydrolase | Water + O-Acylcarnitine ⇌ R total + L-Carnitine + proton | cytosol | - | WP_002355326.1 or EFMMH594_RS15160 | -
Acetyl Coenzyme A Carboxylase | Acetyl-CoA + ATP + Bicarbonate → ADP + proton + Malonyl-CoA + hydrogenphosphate | cytosol | 6.4.1.2 | EFMMH594_RS02595 | -
Malonyl Coenzyme A-Acp Transacylase | acyl carrier protein + Malonyl-CoA ⇌ Coenzyme A + Malonyl-[acyl-carrier protein] | cytosol | 2.3.1.85 | EFMMH594_RS09180 or WP_002356280.1 | -
Acetyl Coenzyme A Acp Transacylase | acyl carrier protein + Acetyl-CoA ⇌ Acetyl-ACP + Coenzyme A | cytosol | 2.3.1.38 | EFMMH594_RS09195 and (EFMMH594_RS08665 or EFMMH594_RS09170) | -
Palmitoyl-CoA:retinol O-acyltransferase | O2 + Palmitoyl-CoA (n-C16:0CoA) + All-trans-Retinol → Retinyl Palmitate + Coenzyme A + Water | cytosol | - | EFMMH594_RS06255 or WP_002355836.1 | -

Genes: WP_002355326.1, EFMMH594_RS15160, EFMMH594_RS02595, EFMMH594_RS09195, EFMMH594_RS08665, EFMMH594_RS09170, EFMMH594_RS09180, WP_002356280.1, EFMMH594_RS06255, WP_002355836.1